C_beijerinckii_791 (DriesClose/Validation-PaRMMoSaHN): benzoate biosynthesis II (CoA-independent, non-beta-oxidative)
Organism: an organism or community that the file does not name
6 reactions and 5 genes.

1. 4-hydroxybenzaldehyde:NAD+ oxidoreductase (rxn00957_c0), EC 1.2.1.64
   H2O + NAD + p-Hydroxybenzaldehyde ⇌ 2 H+ + NADH + 4-Hydroxybenzoate  (cytosol)
   Genes: HFBJIN_04055 or HFBJIN_11770 or HFBJIN_13430 or HFBJIN_25270

2. Benzaldehyde:NAD+ oxidoreductase (rxn01032_c0), EC 1.2.1.29
   H2O + NAD + Benzaldehyde ⇌ 2 H+ + NADH + Benzoate  (cytosol)
   Genes: HFBJIN_04055 or HFBJIN_10130 or HFBJIN_11770 or HFBJIN_13430 or HFBJIN_25270

3. p-Methylbenzaldehyde:NADP+ oxidoreductase (rxn03601_c0), EC 1.2.1.7
   H2O + NADP + p-Tolualdehyde ⇌ 2 H+ + NADPH + Toluate  (cytosol)
   Genes: HFBJIN_04055 or HFBJIN_10130 or HFBJIN_11770 or HFBJIN_13430 or HFBJIN_25270

4. rxn03934 (rxn03934_c0), EC 1.2.1.7
   H2O + NADP + o-Tolualdehyde ⇌ 2 H+ + NADPH + o-Toluate  (cytosol)
   Genes: HFBJIN_04055 or HFBJIN_10130 or HFBJIN_11770 or HFBJIN_13430 or HFBJIN_25270

5. rxn03935 (rxn03935_c0), EC 1.2.1.7
   H2O + NADP + m-Tolualdehyde ⇌ 2 H+ + NADPH + m-toluate  (cytosol)
   Genes: HFBJIN_04055 or HFBJIN_10130 or HFBJIN_11770 or HFBJIN_13430 or HFBJIN_25270

6. 3-hydroxybenzaldehyde:NAD+ oxidoreductase (rxn07482_c0), EC 1.2.1.64
   H2O + NAD + 3-Hydroxybenzaldehyde ⇌ 2 H+ + NADH + 3-Hydroxybenzoate  (cytosol)
   Genes: HFBJIN_04055 or HFBJIN_11770 or HFBJIN_13430 or HFBJIN_25270